# De Novo Triacylglycerol Biosynthesis TG(8:0/a-15:0/i-13:0) (SMP0037419, PW038322)

Organism: Homo sapiens
Category: Metabolic

## Summary
A triglyceride (TG, triacylglycerol, TAG, or triacylglyceride) is an ester derived from glycerol and three fatty acids. Triglycerides are the main constituents of body fat in humans and other animals, as well as vegetable fat. They are also present in the blood to enable the bidirectional transference of adipose fat and blood glucose from the liver, and are a major component of human skin oils. (Wikipedia) De novo biosynthesis of triglycerides is also known as the phosphatidic acid pathway, and it is mainly associated with the liver and adipose tissue. All membrane-localized enzymes are coloured dark green in the image. First, dihydroxyacetone phosphate (or glycerone phosphate) from glycolysis is used by the cytosolic enzyme glycerol-3-phosphate dehydrogenase [NAD(+)] to synthesize sn-glycerol 3-phosphate. Second, the mitochondrial outer membrane enzyme glycerol-3-phosphate acyltransferase esterifies an acyl-group to the sn-1 position of sn-glycerol 3-phosphate to form 1-acyl-sn-glycerol 3-phosphate (lysophosphatidic acid or LPA). The next three steps are localized to the endoplasmic reticulum membrane. The enzyme 1-acyl-sn-glycerol-3-phosphate acyltransferase converts LPA into phosphatidic acid (1,2-diacyl-sn-glycerol 3-phosphate) by esterifying an acyl-group to the sn-2 position of the glycerol backbone. Next, magnesium-dependent phosphatidate phosphatase catalyzes the conversion of phosphatidic acid into diacylglycerol. Last, the enzyme diacylglycerol O-acyltransferase synthesizes triacylglycerol from diacylglycerol and a fatty acyl-CoA.

## Reactions and transport
1. NADH + Dihydroxyacetone phosphate + Hydrogen Ion => NAD + Glycerol 3-phosphate; enzyme: Glycerol-3-phosphate dehydrogenase [NAD(+)], cytoplasmic (GPD1)
2. Octanoyl-CoA + Glycerol 3-phosphate => Coenzyme A + LPA(8:0/0:0); enzyme: Glycerol-3-phosphate acyltransferase 1, mitochondrial (GPAM)
3. LPA(8:0/0:0) + Anteisopentadecanoyl-CoA => Coenzyme A + PA(8:0/a-15:0); enzyme: 1-acyl-sn-glycerol-3-phosphate acyltransferase alpha (AGPAT1)
4. Water + PA(8:0/a-15:0) => DG(8:0/a-15:0/0:0) + Phosphate; enzyme: Phosphatidate phosphatase LPIN1 (LPIN1)
5. DG(8:0/a-15:0/0:0) + Isotridecanoyl-CoA => Coenzyme A + TG(8:0/a-15:0/i-13:0); enzyme: Diacylglycerol O-acyltransferase 1 (DGAT1)

## Linked pathways
Glycolysis via Dihydroxyacetone phosphate

## Proteins
Glycerol-3-phosphate acyltransferase 1, mitochondrial (GPAM, Q9HCL2); Glycerol-3-phosphate dehydrogenase [NAD(+)], cytoplasmic (GPD1, P21695); 1-acyl-sn-glycerol-3-phosphate acyltransferase alpha (AGPAT1, Q99943); Diacylglycerol O-acyltransferase 1 (DGAT1, O75907); Phosphatidate phosphatase LPIN1 (LPIN1, Q14693)

## Metabolites
Anteisopentadecanoyl-CoA; Coenzyme A; DG(8:0/a-15:0/0:0); Dihydroxyacetone phosphate; Glycerol 3-phosphate; Hydrogen Ion; Isotridecanoyl-CoA; LPA(8:0/0:0); NAD; NADH; Octanoyl-CoA; PA(8:0/a-15:0); Phosphate; TG(8:0/a-15:0/i-13:0); Water

## References
PMID 18238778, PMID 21873652, PMID 16214399, PMID 8944226, PMID 24549054, PMID 7772607, PMID 14702039, PMID 17974005